A KEGG organism pathway
Organism: Microbulbifer pacificus (Prokaryotes > Bacteria > other Gammaproteobacteria > Microbulbifer)
Genes are placed on KEGG's reference pathway by orthology. The organism may not use every step.

[Reaction sequence 1]
1. Acetyl-[acyl-carrier protein] + Malonyl-[acyl-carrier protein] => Acetoacetyl-[acp]. Acetyl-[acyl-carrier protein] + Malonyl-[acyl-carrier protein] <=> Acetoacetyl-[acp] + CO2 + Acyl-carrier protein (R04355, EC 2.3.1.179, 2.3.1.41). Catalysed by 3-oxoacyl-[acyl-carrier-protein] synthase I: fabB (R5R33_06140); 3-oxoacyl-[acyl-carrier-protein] synthase II: fabF (R5R33_00780).
2. Acetoacetyl-[acp] => (3R)-3-Hydroxybutanoyl-[acyl-carrier protein]. (3R)-3-Hydroxybutanoyl-[acyl-carrier protein] + NADP+ <=> Acetoacetyl-[acp] + NADPH + H+ (R04533, EC 1.1.1.100). Catalysed by 3-oxoacyl-[acyl-carrier protein] reductase: fabG (R5R33_00790), R5R33_03130.
3. (3R)-3-Hydroxybutanoyl-[acyl-carrier protein] => But-2-enoyl-[acyl-carrier protein]. (3R)-3-Hydroxybutanoyl-[acyl-carrier protein] <=> But-2-enoyl-[acyl-carrier protein] + H2O (R04428, EC 4.2.1.59). Catalysed by 3-hydroxyacyl-[acyl-carrier protein] dehydratase / trans-2-decenoyl-[acyl-carrier protein] isomerase: fabA (R5R33_06135); 3-hydroxyacyl-[acyl-carrier-protein] dehydratase: fabZ (R5R33_03495).
4. But-2-enoyl-[acyl-carrier protein] => Butyryl-[acp]. Butyryl-[acp] + NAD+ <=> But-2-enoyl-[acyl-carrier protein] + NADH + H+ (R04429, EC 1.3.1.9). Catalysed by enoyl-[acyl-carrier protein] reductase / trans-2-enoyl-CoA reductase (NAD+): R5R33_05220.
5. Butyryl-[acp] + Malonyl-[acyl-carrier protein] => 3-Oxohexanoyl-[acp]. Butyryl-[acp] + Malonyl-[acyl-carrier protein] <=> 3-Oxohexanoyl-[acp] + CO2 + Acyl-carrier protein (R04952, EC 2.3.1.179, 2.3.1.41). Catalysed by 3-oxoacyl-[acyl-carrier-protein] synthase I: fabB; 3-oxoacyl-[acyl-carrier-protein] synthase II: fabF.
6. 3-Oxohexanoyl-[acp] => (3R)-3-Hydroxyhexanoyl-[acyl-carrier protein]. (3R)-3-Hydroxyhexanoyl-[acyl-carrier protein] + NADP+ <=> 3-Oxohexanoyl-[acp] + NADPH + H+ (R04953, EC 1.1.1.100). Catalysed by 3-oxoacyl-[acyl-carrier protein] reductase: fabG, R5R33_03130.
7. (3R)-3-Hydroxyhexanoyl-[acyl-carrier protein] => trans-Hex-2-enoyl-[acp]. (3R)-3-Hydroxyhexanoyl-[acyl-carrier protein] <=> trans-Hex-2-enoyl-[acp] + H2O (R04954, EC 4.2.1.59). Catalysed by 3-hydroxyacyl-[acyl-carrier protein] dehydratase / trans-2-decenoyl-[acyl-carrier protein] isomerase: fabA; 3-hydroxyacyl-[acyl-carrier-protein] dehydratase: fabZ.
8. trans-Hex-2-enoyl-[acp] => Hexanoyl-[acp]. Hexanoyl-[acp] + NAD+ <=> trans-Hex-2-enoyl-[acp] + NADH + H+ (R04955, EC 1.3.1.9). Catalysed by enoyl-[acyl-carrier protein] reductase / trans-2-enoyl-CoA reductase (NAD+): R5R33_05220.
9. Hexanoyl-[acp] + Malonyl-[acyl-carrier protein] => 3-Oxooctanoyl-[acp]. Hexanoyl-[acp] + Malonyl-[acyl-carrier protein] <=> 3-Oxooctanoyl-[acp] + CO2 + Acyl-carrier protein (R04957, EC 2.3.1.179, 2.3.1.41). Catalysed by 3-oxoacyl-[acyl-carrier-protein] synthase I: fabB; 3-oxoacyl-[acyl-carrier-protein] synthase II: fabF.
10. 3-Oxooctanoyl-[acp] => (3R)-3-Hydroxyoctanoyl-[acyl-carrier protein]. (3R)-3-Hydroxyoctanoyl-[acyl-carrier protein] + NADP+ <=> 3-Oxooctanoyl-[acp] + NADPH + H+ (R04536, EC 1.1.1.100). Catalysed by 3-oxoacyl-[acyl-carrier protein] reductase: fabG, R5R33_03130.
11. (3R)-3-Hydroxyoctanoyl-[acyl-carrier protein] => trans-Oct-2-enoyl-[acp]. (3R)-3-Hydroxyoctanoyl-[acyl-carrier protein] <=> trans-Oct-2-enoyl-[acp] + H2O (R04537, EC 4.2.1.59). Catalysed by 3-hydroxyacyl-[acyl-carrier protein] dehydratase / trans-2-decenoyl-[acyl-carrier protein] isomerase: fabA; 3-hydroxyacyl-[acyl-carrier-protein] dehydratase: fabZ.
12. trans-Oct-2-enoyl-[acp] => Octanoyl-[acp]. Octanoyl-[acp] + NAD+ <=> trans-Oct-2-enoyl-[acp] + NADH + H+ (R04958, EC 1.3.1.9). Catalysed by enoyl-[acyl-carrier protein] reductase / trans-2-enoyl-CoA reductase (NAD+): R5R33_05220.
13. Octanoyl-[acp] + Malonyl-[acyl-carrier protein] => 3-Oxodecanoyl-[acp]. Octanoyl-[acp] + Malonyl-[acyl-carrier protein] <=> 3-Oxodecanoyl-[acp] + CO2 + Acyl-carrier protein (R04960, EC 2.3.1.179, 2.3.1.41). Catalysed by 3-oxoacyl-[acyl-carrier-protein] synthase I: fabB; 3-oxoacyl-[acyl-carrier-protein] synthase II: fabF.
14. 3-Oxodecanoyl-[acp] => (3R)-3-Hydroxydecanoyl-[acyl-carrier protein]. (3R)-3-Hydroxydecanoyl-[acyl-carrier protein] + NADP+ <=> 3-Oxodecanoyl-[acp] + NADPH (R04534, EC 1.1.1.100). Catalysed by 3-oxoacyl-[acyl-carrier protein] reductase: fabG, R5R33_03130.
15. (3R)-3-Hydroxydecanoyl-[acyl-carrier protein] => trans-Dec-2-enoyl-[acp]. (3R)-3-Hydroxydecanoyl-[acyl-carrier protein] <=> trans-Dec-2-enoyl-[acp] + H2O (R04535, EC 4.2.1.59). Catalysed by 3-hydroxyacyl-[acyl-carrier protein] dehydratase / trans-2-decenoyl-[acyl-carrier protein] isomerase: fabA; 3-hydroxyacyl-[acyl-carrier-protein] dehydratase: fabZ.
16. trans-Dec-2-enoyl-[acp] => Decanoyl-[acp]. Decanoyl-[acp] + NAD+ <=> trans-Dec-2-enoyl-[acp] + NADH + H+ (R04961, EC 1.3.1.9). Catalysed by enoyl-[acyl-carrier protein] reductase / trans-2-enoyl-CoA reductase (NAD+): R5R33_05220.
17. Decanoyl-[acp] + Malonyl-[acyl-carrier protein] => 3-Oxododecanoyl-[acp]. Decanoyl-[acp] + Malonyl-[acyl-carrier protein] <=> 3-Oxododecanoyl-[acp] + CO2 + Acyl-carrier protein (R04963, EC 2.3.1.179, 2.3.1.41). Catalysed by 3-oxoacyl-[acyl-carrier-protein] synthase I: fabB; 3-oxoacyl-[acyl-carrier-protein] synthase II: fabF.
18. 3-Oxododecanoyl-[acp] => (3R)-3-Hydroxydodecanoyl-[acyl-carrier protein]. (3R)-3-Hydroxydodecanoyl-[acyl-carrier protein] + NADP+ <=> 3-Oxododecanoyl-[acp] + NADPH + H+ (R04964, EC 1.1.1.100). Catalysed by 3-oxoacyl-[acyl-carrier protein] reductase: fabG, R5R33_03130.
19. (3R)-3-Hydroxydodecanoyl-[acyl-carrier protein] => trans-Dodec-2-enoyl-[acp]. (3R)-3-Hydroxydodecanoyl-[acyl-carrier protein] <=> trans-Dodec-2-enoyl-[acp] + H2O (R04965, EC 4.2.1.59). Catalysed by 3-hydroxyacyl-[acyl-carrier protein] dehydratase / trans-2-decenoyl-[acyl-carrier protein] isomerase: fabA; 3-hydroxyacyl-[acyl-carrier-protein] dehydratase: fabZ.
20. trans-Dodec-2-enoyl-[acp] => Dodecanoyl-[acyl-carrier protein]. Dodecanoyl-[acyl-carrier protein] + NAD+ <=> trans-Dodec-2-enoyl-[acp] + NADH + H+ (R04724, EC 1.3.1.9). Catalysed by enoyl-[acyl-carrier protein] reductase / trans-2-enoyl-CoA reductase (NAD+): R5R33_05220.
21. Dodecanoyl-[acyl-carrier protein] + Malonyl-[acyl-carrier protein] => 3-Oxotetradecanoyl-[acp]. Dodecanoyl-[acyl-carrier protein] + Malonyl-[acyl-carrier protein] <=> 3-Oxotetradecanoyl-[acp] + CO2 + Acyl-carrier protein (R04726, EC 2.3.1.179, 2.3.1.41). Catalysed by 3-oxoacyl-[acyl-carrier-protein] synthase I: fabB; 3-oxoacyl-[acyl-carrier-protein] synthase II: fabF.
22. 3-Oxotetradecanoyl-[acp] => (3R)-3-Hydroxytetradecanoyl-[acyl-carrier protein]. (3R)-3-Hydroxytetradecanoyl-[acyl-carrier protein] + NADP+ <=> 3-Oxotetradecanoyl-[acp] + NADPH + H+ (R04566, EC 1.1.1.100). Catalysed by 3-oxoacyl-[acyl-carrier protein] reductase: fabG, R5R33_03130.
23. (3R)-3-Hydroxytetradecanoyl-[acyl-carrier protein] => trans-Tetradec-2-enoyl-[acp]. (3R)-3-Hydroxytetradecanoyl-[acyl-carrier protein] <=> trans-Tetradec-2-enoyl-[acp] + H2O (R04568, EC 4.2.1.59). Catalysed by 3-hydroxyacyl-[acyl-carrier protein] dehydratase / trans-2-decenoyl-[acyl-carrier protein] isomerase: fabA; 3-hydroxyacyl-[acyl-carrier-protein] dehydratase: fabZ.
24. trans-Tetradec-2-enoyl-[acp] => Tetradecanoyl-[acp]. Tetradecanoyl-[acp] + NAD+ <=> trans-Tetradec-2-enoyl-[acp] + NADH + H+ (R04966, EC 1.3.1.9). Catalysed by enoyl-[acyl-carrier protein] reductase / trans-2-enoyl-CoA reductase (NAD+): R5R33_05220.
25. Tetradecanoyl-[acp] + Malonyl-[acyl-carrier protein] => 3-Oxohexadecanoyl-[acp]. Tetradecanoyl-[acp] + Malonyl-[acyl-carrier protein] <=> 3-Oxohexadecanoyl-[acp] + CO2 + Acyl-carrier protein (R04968, EC 2.3.1.179, 2.3.1.41). Catalysed by 3-oxoacyl-[acyl-carrier-protein] synthase I: fabB; 3-oxoacyl-[acyl-carrier-protein] synthase II: fabF.
26. 3-Oxohexadecanoyl-[acp] => (3R)-3-Hydroxypalmitoyl-[acyl-carrier protein]. (3R)-3-Hydroxypalmitoyl-[acyl-carrier protein] + NADP+ <=> 3-Oxohexadecanoyl-[acp] + NADPH + H+ (R04543, EC 1.1.1.100). Catalysed by 3-oxoacyl-[acyl-carrier protein] reductase: fabG, R5R33_03130.
27. (3R)-3-Hydroxypalmitoyl-[acyl-carrier protein] => trans-Hexadec-2-enoyl-[acp]. (3R)-3-Hydroxypalmitoyl-[acyl-carrier protein] <=> trans-Hexadec-2-enoyl-[acp] + H2O (R04544, EC 4.2.1.59). Catalysed by 3-hydroxyacyl-[acyl-carrier protein] dehydratase / trans-2-decenoyl-[acyl-carrier protein] isomerase: fabA; 3-hydroxyacyl-[acyl-carrier-protein] dehydratase: fabZ.
28. trans-Hexadec-2-enoyl-[acp] => Hexadecanoyl-[acp]. Hexadecanoyl-[acp] + NAD+ <=> trans-Hexadec-2-enoyl-[acp] + NADH + H+ (R04969, EC 1.3.1.9). Catalysed by enoyl-[acyl-carrier protein] reductase / trans-2-enoyl-CoA reductase (NAD+): R5R33_05220.

[Reaction sequence 2 (genes listed for only part of it)]
1. Palmitoyl-CoA => trans-Hexadec-2-enoyl-CoA. Palmitoyl-CoA + FAD <=> trans-Hexadec-2-enoyl-CoA + FADH2 (R01279, EC 1.3.8.7, 1.3.8.8, 1.3.99.-). Catalysed by acyl-CoA dehydrogenase: R5R33_15835, R5R33_16370; long-chain-acyl-CoA dehydrogenase: R5R33_11800, R5R33_16275, R5R33_16300, R5R33_16340; acyl-CoA dehydrogenase: R5R33_00635.
2. trans-Hexadec-2-enoyl-CoA <=> (S)-3-Hydroxyhexadecanoyl-CoA. (S)-3-Hydroxyhexadecanoyl-CoA <=> trans-Hexadec-2-enoyl-CoA + H2O (R04738, EC 4.2.1.17). Catalysed by 3-hydroxyacyl-CoA dehydrogenase / enoyl-CoA hydratase / 3-hydroxybutyryl-CoA epimerase: R5R33_16335; 3-hydroxyacyl-CoA dehydrogenase / enoyl-CoA hydratase / 3-hydroxybutyryl-CoA epimerase / enoyl-CoA isomerase: fadB (R5R33_16740).
3. (S)-3-Hydroxyhexadecanoyl-CoA <=> 3-Oxopalmitoyl-CoA. (S)-3-Hydroxyhexadecanoyl-CoA + NAD+ <=> 3-Oxopalmitoyl-CoA + NADH + H+ (R04737, EC 1.1.1.35). Catalysed by 3-hydroxyacyl-CoA dehydrogenase / enoyl-CoA hydratase / 3-hydroxybutyryl-CoA epimerase: R5R33_16335; 3-hydroxyacyl-CoA dehydrogenase / enoyl-CoA hydratase / 3-hydroxybutyryl-CoA epimerase / enoyl-CoA isomerase: fadB.
4. 3-Oxopalmitoyl-CoA <=> Tetradecanoyl-CoA + Acetyl-CoA. Tetradecanoyl-CoA + Acetyl-CoA <=> CoA + 3-Oxopalmitoyl-CoA (R03991, EC 2.3.1.16). Catalysed by acetyl-CoA acyltransferase: fadA (R5R33_16745), R5R33_17560.
5. Tetradecanoyl-CoA => trans-Tetradec-2-enoyl-CoA. Tetradecanoyl-CoA + FAD <=> trans-Tetradec-2-enoyl-CoA + FADH2 (R03990, EC 1.3.8.7, 1.3.8.8, 1.3.99.-). Catalysed by acyl-CoA dehydrogenase: R5R33_15835, R5R33_16370; long-chain-acyl-CoA dehydrogenase: R5R33_11800, R5R33_16275, R5R33_16300, R5R33_16340; acyl-CoA dehydrogenase: R5R33_00635.
6. trans-Tetradec-2-enoyl-CoA <=> (S)-3-Hydroxytetradecanoyl-CoA. (S)-3-Hydroxytetradecanoyl-CoA <=> trans-Tetradec-2-enoyl-CoA + H2O (R04740, EC 4.2.1.17). Catalysed by 3-hydroxyacyl-CoA dehydrogenase / enoyl-CoA hydratase / 3-hydroxybutyryl-CoA epimerase: R5R33_16335; 3-hydroxyacyl-CoA dehydrogenase / enoyl-CoA hydratase / 3-hydroxybutyryl-CoA epimerase / enoyl-CoA isomerase: fadB.
7. (S)-3-Hydroxytetradecanoyl-CoA <=> 3-Oxotetradecanoyl-CoA. (S)-3-Hydroxytetradecanoyl-CoA + NAD+ <=> 3-Oxotetradecanoyl-CoA + NADH (R04739, EC 1.1.1.35). Catalysed by 3-hydroxyacyl-CoA dehydrogenase / enoyl-CoA hydratase / 3-hydroxybutyryl-CoA epimerase: R5R33_16335; 3-hydroxyacyl-CoA dehydrogenase / enoyl-CoA hydratase / 3-hydroxybutyryl-CoA epimerase / enoyl-CoA isomerase: fadB.
8. 3-Oxotetradecanoyl-CoA <=> Lauroyl-CoA + Acetyl-CoA. Lauroyl-CoA + Acetyl-CoA <=> CoA + 3-Oxotetradecanoyl-CoA (R03858, EC 2.3.1.16). Catalysed by acetyl-CoA acyltransferase: fadA, R5R33_17560.
9. Lauroyl-CoA => 2-trans-Dodecenoyl-CoA. Lauroyl-CoA + FAD <=> 2-trans-Dodecenoyl-CoA + FADH2 (R03857, EC 1.3.8.7, 1.3.8.8, 1.3.99.-). Catalysed by acyl-CoA dehydrogenase: R5R33_15835, R5R33_16370; long-chain-acyl-CoA dehydrogenase: R5R33_11800, R5R33_16275, R5R33_16300, R5R33_16340; acyl-CoA dehydrogenase: R5R33_00635.
10. 2-trans-Dodecenoyl-CoA <=> (S)-3-Hydroxydodecanoyl-CoA. (S)-3-Hydroxydodecanoyl-CoA <=> 2-trans-Dodecenoyl-CoA + H2O (R04170, EC 4.2.1.17). Catalysed by 3-hydroxyacyl-CoA dehydrogenase / enoyl-CoA hydratase / 3-hydroxybutyryl-CoA epimerase: R5R33_16335; 3-hydroxyacyl-CoA dehydrogenase / enoyl-CoA hydratase / 3-hydroxybutyryl-CoA epimerase / enoyl-CoA isomerase: fadB.
11. (S)-3-Hydroxydodecanoyl-CoA <=> 3-Oxododecanoyl-CoA. (S)-3-Hydroxydodecanoyl-CoA + NAD+ <=> 3-Oxododecanoyl-CoA + NADH + H+ (R04741, EC 1.1.1.35). Catalysed by 3-hydroxyacyl-CoA dehydrogenase / enoyl-CoA hydratase / 3-hydroxybutyryl-CoA epimerase: R5R33_16335; 3-hydroxyacyl-CoA dehydrogenase / enoyl-CoA hydratase / 3-hydroxybutyryl-CoA epimerase / enoyl-CoA isomerase: fadB.
12. 3-Oxododecanoyl-CoA <=> Decanoyl-CoA + Acetyl-CoA. Decanoyl-CoA + Acetyl-CoA <=> CoA + 3-Oxododecanoyl-CoA (R04742, EC 2.3.1.16). Catalysed by acetyl-CoA acyltransferase: fadA, R5R33_17560.
13. Decanoyl-CoA => trans-Dec-2-enoyl-CoA. Decanoyl-CoA + FAD <=> trans-Dec-2-enoyl-CoA + FADH2 (R04754, EC 1.3.8.7, 1.3.8.8, 1.3.99.-). Catalysed by acyl-CoA dehydrogenase: R5R33_15835, R5R33_16370; long-chain-acyl-CoA dehydrogenase: R5R33_11800, R5R33_16275, R5R33_16300, R5R33_16340; acyl-CoA dehydrogenase: R5R33_00635.
14. trans-Dec-2-enoyl-CoA <=> (S)-Hydroxydecanoyl-CoA. (S)-Hydroxydecanoyl-CoA <=> trans-Dec-2-enoyl-CoA + H2O (R04744, EC 4.2.1.17). Catalysed by 3-hydroxyacyl-CoA dehydrogenase / enoyl-CoA hydratase / 3-hydroxybutyryl-CoA epimerase: R5R33_16335; 3-hydroxyacyl-CoA dehydrogenase / enoyl-CoA hydratase / 3-hydroxybutyryl-CoA epimerase / enoyl-CoA isomerase: fadB.
15. (S)-Hydroxydecanoyl-CoA <=> 3-Oxodecanoyl-CoA. Reaction R04743. No gene is listed for this step.
16. 3-Oxodecanoyl-CoA <=> Octanoyl-CoA + Acetyl-CoA. Octanoyl-CoA + Acetyl-CoA <=> CoA + 3-Oxodecanoyl-CoA (R03778, EC 2.3.1.16). Catalysed by acetyl-CoA acyltransferase: fadA, R5R33_17560.
17. Octanoyl-CoA => trans-Oct-2-enoyl-CoA. Octanoyl-CoA + FAD <=> trans-Oct-2-enoyl-CoA + FADH2 (R03777, EC 1.3.8.7, 1.3.8.8, 1.3.99.-). Catalysed by acyl-CoA dehydrogenase: R5R33_15835, R5R33_16370; long-chain-acyl-CoA dehydrogenase: R5R33_11800, R5R33_16275, R5R33_16300, R5R33_16340; acyl-CoA dehydrogenase: R5R33_00635.
18. trans-Oct-2-enoyl-CoA <=> (S)-3-Hydroxyoctanoyl-CoA. (S)-3-Hydroxyoctanoyl-CoA <=> trans-Oct-2-enoyl-CoA + H2O (R04746, EC 4.2.1.17). Catalysed by 3-hydroxyacyl-CoA dehydrogenase / enoyl-CoA hydratase / 3-hydroxybutyryl-CoA epimerase: R5R33_16335; 3-hydroxyacyl-CoA dehydrogenase / enoyl-CoA hydratase / 3-hydroxybutyryl-CoA epimerase / enoyl-CoA isomerase: fadB.
19. (S)-3-Hydroxyoctanoyl-CoA <=> 3-Oxooctanoyl-CoA. (S)-3-Hydroxyoctanoyl-CoA + NAD+ <=> 3-Oxooctanoyl-CoA + NADH + H+ (R04745, EC 1.1.1.35). Catalysed by 3-hydroxyacyl-CoA dehydrogenase / enoyl-CoA hydratase / 3-hydroxybutyryl-CoA epimerase: R5R33_16335; 3-hydroxyacyl-CoA dehydrogenase / enoyl-CoA hydratase / 3-hydroxybutyryl-CoA epimerase / enoyl-CoA isomerase: fadB.
20. 3-Oxooctanoyl-CoA <=> Hexanoyl-CoA + Acetyl-CoA. Hexanoyl-CoA + Acetyl-CoA <=> CoA + 3-Oxooctanoyl-CoA (R04747, EC 2.3.1.16). Catalysed by acetyl-CoA acyltransferase: fadA, R5R33_17560.
21. Hexanoyl-CoA => trans-Hex-2-enoyl-CoA. Hexanoyl-CoA + FAD <=> trans-Hex-2-enoyl-CoA + FADH2 (R04751, EC 1.3.8.7, 1.3.8.8, 1.3.99.-). Catalysed by acyl-CoA dehydrogenase: R5R33_15835, R5R33_16370; long-chain-acyl-CoA dehydrogenase: R5R33_11800, R5R33_16275, R5R33_16300, R5R33_16340; acyl-CoA dehydrogenase: R5R33_00635.
22. trans-Hex-2-enoyl-CoA <=> (S)-Hydroxyhexanoyl-CoA. (S)-Hydroxyhexanoyl-CoA <=> trans-Hex-2-enoyl-CoA + H2O (R04749, EC 4.2.1.17). Catalysed by 3-hydroxyacyl-CoA dehydrogenase / enoyl-CoA hydratase / 3-hydroxybutyryl-CoA epimerase: R5R33_16335; 3-hydroxyacyl-CoA dehydrogenase / enoyl-CoA hydratase / 3-hydroxybutyryl-CoA epimerase / enoyl-CoA isomerase: fadB.
23. (S)-Hydroxyhexanoyl-CoA <=> 3-Oxohexanoyl-CoA. (S)-Hydroxyhexanoyl-CoA + NAD+ <=> 3-Oxohexanoyl-CoA + NADH + H+ (R04748, EC 1.1.1.35). Catalysed by 3-hydroxyacyl-CoA dehydrogenase / enoyl-CoA hydratase / 3-hydroxybutyryl-CoA epimerase: R5R33_16335; 3-hydroxyacyl-CoA dehydrogenase / enoyl-CoA hydratase / 3-hydroxybutyryl-CoA epimerase / enoyl-CoA isomerase: fadB.
24. 3-Oxohexanoyl-CoA <=> Butanoyl-CoA + Acetyl-CoA. Acetyl-CoA + Butanoyl-CoA <=> CoA + 3-Oxohexanoyl-CoA (R01177, EC 2.3.1.16, 2.3.1.9). Catalysed by acetyl-CoA C-acetyltransferase: R5R33_04800, R5R33_15865, R5R33_16330; acetyl-CoA acyltransferase: fadA, R5R33_17560.
25. Butanoyl-CoA <=> Crotonoyl-CoA. Butanoyl-CoA + FAD <=> FADH2 + Crotonoyl-CoA (R01175, EC 1.3.8.7, 1.3.99.-). Catalysed by acyl-CoA dehydrogenase: R5R33_15835, R5R33_16370; acyl-CoA dehydrogenase: R5R33_00635.
26. Crotonoyl-CoA <=> (S)-3-Hydroxybutanoyl-CoA. (S)-3-Hydroxybutanoyl-CoA <=> Crotonoyl-CoA + H2O (R03026, EC 4.2.1.17). Catalysed by 3-hydroxyacyl-CoA dehydrogenase / enoyl-CoA hydratase / 3-hydroxybutyryl-CoA epimerase: R5R33_16335; 3-hydroxyacyl-CoA dehydrogenase / enoyl-CoA hydratase / 3-hydroxybutyryl-CoA epimerase / enoyl-CoA isomerase: fadB.
27. (S)-3-Hydroxybutanoyl-CoA <=> Acetoacetyl-CoA. (S)-3-Hydroxybutanoyl-CoA + NAD+ <=> Acetoacetyl-CoA + NADH + H+ (R01975, EC 1.1.1.35). Catalysed by 3-hydroxyacyl-CoA dehydrogenase / enoyl-CoA hydratase / 3-hydroxybutyryl-CoA epimerase: R5R33_16335; 3-hydroxyacyl-CoA dehydrogenase / enoyl-CoA hydratase / 3-hydroxybutyryl-CoA epimerase / enoyl-CoA isomerase: fadB.
28. Acetoacetyl-CoA <=> Acetyl-CoA. 2 Acetyl-CoA <=> CoA + Acetoacetyl-CoA (R00238, EC 2.3.1.16, 2.3.1.9). Catalysed by acetyl-CoA C-acetyltransferase: R5R33_04800, R5R33_15865, R5R33_16330; acetyl-CoA acyltransferase: fadA, R5R33_17560.

[Reaction sequence 3 (genes listed for only part of it)]
1. Acetyl-CoA => Malonyl-CoA. ATP + Acetyl-CoA + HCO3- <=> ADP + Orthophosphate + Malonyl-CoA (R00742, EC 6.4.1.2). Catalysed by acetyl-CoA carboxylase, biotin carboxylase subunit: accC (R5R33_07395); acetyl-CoA carboxylase carboxyl transferase subunit alpha: R5R33_15220; acetyl-CoA carboxylase carboxyl transferase subunit beta: accD (R5R33_04045); acetyl-CoA carboxylase biotin carboxyl carrier protein: accB (R5R33_07390).
2. Malonyl-CoA => Malonyl-[acyl-carrier protein]. Malonyl-CoA + Acyl-carrier protein <=> CoA + Malonyl-[acyl-carrier protein] (R01626, EC 2.3.1.39). Catalysed by [acyl-carrier-protein] S-malonyltransferase: fabD (R5R33_00795).
3. From the substrate of step 1: Acetyl-CoA => Acetyl-[acyl-carrier protein]. Reaction R01624. No gene is listed for this step.
4. Acetyl-[acyl-carrier protein] + Malonyl-[acyl-carrier protein] => Acetoacetyl-[acp]. Reaction R04355 (fabB, fabF), as in step 1 of reaction sequence 1.
- Alternative to steps 3-4: Acetyl-CoA + Malonyl-[acyl-carrier protein] => Acetoacetyl-[acp]. Acetyl-CoA + Malonyl-[acyl-carrier protein] <=> Acetoacetyl-[acp] + CoA + CO2 (R10707, EC 2.3.1.180). Catalysed by acetoacetyl-[acyl-carrier protein] synthase: R5R33_16735.

[Further reactions]
- Hexadecanoic acid => Palmitoyl-CoA. ATP + Hexadecanoic acid + CoA <=> AMP + Palmitoyl-CoA + Diphosphate (R01280, EC 6.2.1.3). Catalysed by long-chain-fatty-acid---CoA ligase: R5R33_15690, R5R33_16305, R5R33_16575.
- Hexadecanoyl-[acp] => 3-Oxostearoyl-[acp]. Hexadecanoyl-[acp] + Malonyl-[acyl-carrier protein] <=> 3-Oxostearoyl-[acp] + Acyl-carrier protein + CO2 (R07762, EC 2.3.1.179, 2.3.1.41). Catalysed by 3-oxoacyl-[acyl-carrier-protein] synthase I: fabB; 3-oxoacyl-[acyl-carrier-protein] synthase II: fabF.
- 3-Oxostearoyl-[acp] => (3R)-3-Hydroxyoctadecanoyl-[acyl-carrier protein]. 3-Oxostearoyl-[acp] + NADPH + H+ <=> (3R)-3-Hydroxyoctadecanoyl-[acyl-carrier protein] + NADP+ (R07763, EC 1.1.1.100). Catalysed by 3-oxoacyl-[acyl-carrier protein] reductase: fabG, R5R33_03130.
- (3R)-3-Hydroxyoctadecanoyl-[acyl-carrier protein] => (2E)-Octadecenoyl-[acp]. (3R)-3-Hydroxyoctadecanoyl-[acyl-carrier protein] <=> (2E)-Octadecenoyl-[acp] + H2O (R07764, EC 2.3.1.-, 4.2.1.-). Catalysed by 3-hydroxyacyl-[acyl-carrier-protein] dehydratase: fabZ.
- Links Stearoyl-CoA and Oleoyl-CoA. Stearoyl-CoA + 2 Ferrocytochrome b5 + Oxygen + 2 H+ <=> Oleoyl-CoA + 2 Ferricytochrome b5 + 2 H2O (R02222, EC 1.14.19.1). Catalysed by stearoyl-CoA desaturase (Delta-9 desaturase): R5R33_04645.

The pathway described above: Fatty acid metabolism - Microbulbifer pacificus
KEGG pathway mpaf01212
Class: Pathway map

[Modules complete in this genome]
- beta-Oxidation, acyl-CoA synthesis (M00086)
- Fatty acid biosynthesis, initiation (M00082)
- Fatty acid biosynthesis, elongation (M00083)
- beta-Oxidation (M00087)
